Path2Models BMID000000142478: Reactions with no subsystem
Organism: Hydrogenobaculum sp. HO
16 reactions and 34 genes.

- AH2 + fumarate(2-) <-> succinate(2-) + an oxidized electron acceptor in the intracellular. succinate:acceptor oxidoreductase (EC 1.3.99.1), encoded by HydHO_0304 or HydHO_0624 or HydHO_0737.
- H(+) + thioredoxin + trioxidosulfanidosulfate(1-) + O-acetyl-L-serine zwitterion <-> thioredoxin disulfide + acetate + L-cysteine zwitterion + HSO(3)(-) in the intracellular. O3-acetyl-L-serine:thiosulfate 2-amino-2-carboxyethyltransferase (reducing, L-cysteine-forming) (EC 2.5.1.47, 2.5.1.49, 4.2.99.8), encoded by HydHO_0231.
- citrate <-> acetate + oxaloacetate in the intracellular. citrate oxaloacetate-lyase (forming acetate from the pro-S carboxymethyl group of citrate) (EC 4.1.3.6), encoded by HydHO_1362.
- pyruvate + 2-Hydroxyethyl-ThPP <-> H(+) + 2-acetyllactate + Thiamine diphosphate in the intracellular. 2-Acetolactate pyruvate-lyase (carboxylating) (EC 2.2.1.6), encoded by HydHO_1201 or HydHO_1202.
- coenzyme M + Coenzyme B <-> CoM-S-S-CoB(4-) in the intracellular. Coenzyme B:coenzyme M:methanophenazine oxidoreductase (EC 1.8.98.1), encoded by HydHO_1072 or HydHO_1076 or HydHO_1073 or HydHO_1077 or HydHO_1075.
- isocitrate(3-) <-> citrate in the intracellular. citrate hydroxymutase (EC 4.2.1.3), encoded by HydHO_0598.
- CoA + pyruvate + NAD(+) <-> NADH(2-) + CO(2) + acetyl-CoA(4-) in the intracellular. pyruvate:NAD+ 2-oxidoreductase (CoA-acetylating) (EC 1.2.1.-, 1.2.1.51, 1.2.4.1, 1.8.1.4, 2.3.1.12), encoded by HydHO_0041 or HydHO_0042 or HydHO_0043 or HydHO_0044 or HydHO_0328 or HydHO_1229 or HydHO_1613 or HydHO_1614 or HydHO_1615.
- acetyl-CoA(4-) + Carboxybiotin-carboxyl-carrier protein <-> malonyl-CoA(5-) + Holo-[carboxylase] in the intracellular. Acetyl-CoA:carbon-dioxide ligase (ADP-forming) (EC 6.4.1.2), encoded by HydHO_0337 or HydHO_0824 or HydHO_1021 or HydHO_1360.
- ATP + bicarbonate + Holo-[carboxylase] <-> Carboxybiotin-carboxyl-carrier protein + ADP + phosphate in the intracellular. biotin-carboxyl-carrier-protein:carbon-dioxide ligase (ADP-forming) (EC 6.3.4.14), encoded by HydHO_1360 or HydHO_0337 or HydHO_0824 or HydHO_1021.
- CoA + 2-oxoglutarate + NAD(+) <-> NADH(2-) + CO(2) + succinyl-CoA(5-) in the intracellular. 2-Oxoglutarate dehydrogenase complex (EC 1.2.1.52, 1.2.4.2, 1.8.1.4, 2.3.1.61), encoded by HydHO_0083 or HydHO_0328 or HydHO_0525 or HydHO_1229 or HydHO_1417 or HydHO_1418.
- 2 H(+) + 2-oxoglutarate + Enzyme N6-(lipoyl)lysine <-> CO(2) + [Dihydrolipoyllysine-residue succinyltransferase] S-succinyldihydrolipoyllysine in the intracellular. 2-oxoglutarate:[dihydrolipoyllysine-residue succinyltransferase]-lipoyllysine 2-oxidoreductase (decarboxylating, acceptor-succinylating) (EC 1.2.4.2), encoded by HydHO_0083 or HydHO_0328 or HydHO_0525 or HydHO_1229 or HydHO_1417 or HydHO_1418.
- NAD(+) + (2R,3S)-3-isopropylmalate(2-) <-> NADH(2-) + CO(2) + 4-methyl-2-oxopentanoate in the intracellular. RXN-13158.c (EC 1.1.1.85), encoded by HydHO_1250.
- (2S)-2-isopropylmalate(2-) <-> (2R,3S)-3-isopropylmalate(2-) in the intracellular. 3-isopropylmalate dehydratase (EC 4.2.1.33), encoded by HydHO_0508 or HydHO_0434.
- glycine + L-tyrosine zwitterion + L-aspartate(1-) + L-lysinium(1+) + L-threonine zwitterion + L-isoleucine zwitterion + L-leucine zwitterion + L-valine zwitterion + L-argininium(1+) + L-asparagine zwitterion + glutamate(1-) + L-glutamine zwitterion + L-proline + L-histidine zwitterion + L-alanine zwitterion + L-serine + L-cysteine zwitterion + L-methionine zwitterion + L-phenylalanine + L-tryptophan zwitterion + AMP + GMP(3-) + CMP + UMP(2-) + dAMP + dGMP(2-) + dCMP(2-) + dTMP + glycogen + ATP -> ADP + phosphate + biomass in the biomass. BIOMASS_REACTION, no gene assigned.
- 2-iminoacetate + C15815 + L-tyrosine zwitterion <-> 4-methyl-5-(2-phosphonatooxyethyl)thiazole(2-) in the intracellular. R07465, encoded by HydHO_1137.
- 4-methyl-5-(2-phosphonatooxyethyl)thiazole(2-) <-> C15815 + 1-deoxy-D-xylulose 5-phosphate(2-) + L-tyrosine zwitterion in the intracellular. R07464, encoded by HydHO_1137.

Genes: HydHO_0304, HydHO_0624, HydHO_0737, HydHO_1360, HydHO_0337, HydHO_0824, HydHO_1021, HydHO_0231, HydHO_1201, HydHO_1202, HydHO_1072, HydHO_1076, HydHO_1073, HydHO_1077, HydHO_1075, HydHO_1137, HydHO_0598, HydHO_0041, HydHO_0042, HydHO_0043, HydHO_0044, HydHO_0328, HydHO_1229, HydHO_1613, HydHO_1614, HydHO_1615, HydHO_0083, HydHO_0525, HydHO_1417, HydHO_1418, HydHO_1362, HydHO_1250, HydHO_0508, HydHO_0434